Propanoate metabolism - Escherichia coli O26:H11 11368 (EHEC)
KEGG pathway eoj00640
Organism: Escherichia coli O26:H11 11368 (EHEC) (Prokaryotes > Bacteria > Enterobacteria > Escherichia)
The steps and any description are KEGG's general ones. This genome's genes are matched to them by orthology.
Class: Metabolism > Carbohydrate metabolism

Reactions
* Propenoyl-CoA <=> 3-Hydroxypropionyl-CoA. 3-Hydroxypropionyl-CoA <=> Propenoyl-CoA + H2O (R03045, EC 4.2.1.17). Catalysed by enoyl-CoA hydratase: paaF (ECO26_1997); 3-hydroxyacyl-CoA dehydrogenase / enoyl-CoA hydratase / 3-hydroxybutyryl-CoA epimerase: yfcX (ECO26_3328); 3-hydroxyacyl-CoA dehydrogenase / enoyl-CoA hydratase / 3-hydroxybutyryl-CoA epimerase / enoyl-CoA isomerase: fadB (ECO26_4741).
* (R)-Methylmalonyl-CoA <=> Succinyl-CoA (R00833, EC 5.4.99.2). Catalysed by methylmalonyl-CoA mutase: yliK (ECO26_4004).
* Oxaloacetate + Propanoyl-CoA <=> 2-Methylcitrate. 2-Methylcitrate + CoA <=> Propanoyl-CoA + Oxaloacetate + H2O (R00931, EC 2.3.3.5). Catalysed by 2-methylcitrate synthase: prpC (ECO26_0370).
* 2-Methylcitrate => (Z)-But-2-ene-1,2,3-tricarboxylate. 2-Methylcitrate <=> (Z)-But-2-ene-1,2,3-tricarboxylate + H2O (R04424, EC 4.2.1.79). Catalysed by 2-methylcitrate dehydratase: prpD (ECO26_0371).
* (Z)-But-2-ene-1,2,3-tricarboxylate <=> (2S,3R)-3-Hydroxybutane-1,2,3-tricarboxylate. (2S,3R)-3-Hydroxybutane-1,2,3-tricarboxylate <=> (Z)-But-2-ene-1,2,3-tricarboxylate + H2O (R04425, EC 4.2.1.99). Catalysed by aconitate hydratase 2 / 2-methylisocitrate dehydratase: acnB (ECO26_0120); aconitate hydratase A / 2-methylisocitrate dehydratase: acnA (ECO26_1842).
* (2S,3R)-3-Hydroxybutane-1,2,3-tricarboxylate <=> Succinate. (2S,3R)-3-Hydroxybutane-1,2,3-tricarboxylate <=> Pyruvate + Succinate (R00409, EC 4.1.3.30). Catalysed by isocitrate/methylisocitrate lyase: aceA (ECO26_5119); methylisocitrate lyase: prpB (ECO26_0369).
* Propanoyl-CoA <=> Propionyladenylate. Propionyladenylate + CoA <=> AMP + Propanoyl-CoA (R00926, EC 6.2.1.1, 6.2.1.17). Catalysed by acetyl-CoA synthetase: acs (ECO26_5187); propionyl-CoA synthetase: prpE (ECO26_0372).
* Propionyladenylate <=> Propanoate. ATP + Propanoate <=> Diphosphate + Propionyladenylate (R01354, EC 6.2.1.1, 6.2.1.17). Catalysed by acetyl-CoA synthetase: acs; propionyl-CoA synthetase: prpE.
* Propanoyl phosphate <=> Propanoyl-CoA. Propanoyl-CoA + Orthophosphate <=> Propanoyl phosphate + CoA (R00921, EC 2.3.1.8). Catalysed by phosphate acetyltransferase: pta (ECO26_3285).
* Propanoyl-CoA => Succinyl-CoA. Propanoyl-CoA + Succinate <=> Succinyl-CoA + Propanoate (R11773, EC 2.8.3.27). Catalysed by propionyl-CoA:succinyl-CoA transferase: scpC (ECO26_4007).
* 2-Oxobutanoate <=> Propanoyl-CoA. 2-Oxobutanoate + CoA <=> Propanoyl-CoA + Formate (R06987, EC 2.3.1.54). Catalysed by formate C-acetyltransferase: pflB (ECO26_1029), tdcE (ECO26_4219).
* Enzyme N6-(dihydrolipoyl)lysine => Enzyme N6-(lipoyl)lysine. Enzyme N6-(dihydrolipoyl)lysine + NAD+ <=> Enzyme N6-(lipoyl)lysine + NADH + H+ (R07618, EC 1.8.1.4). Catalysed by dihydrolipoyl dehydrogenase: lpd (ECO26_0118).
* Propanoate <=> Propanoyl phosphate. ATP + Propanoate <=> ADP + Propanoyl phosphate (R01353, EC 2.7.2.1, 2.7.2.15). Catalysed by acetate kinase: ackA (ECO26_3284); propionate kinase: tdcD (ECO26_4220).
* Propenoyl-CoA => Propanoyl-CoA. Propanoyl-CoA + NADP+ <=> Propenoyl-CoA + NADPH + H+ (R00919, EC 1.3.1.-). Catalysed by acrylyl-CoA reductase (NADPH): yhdH (ECO26_4351).
* beta-Alanine <=> 3-Oxopropanoate. beta-Alanine + 2-Oxoglutarate <=> 3-Oxopropanoate + L-Glutamate (R00908, EC 2.6.1.19). Catalysed by 4-aminobutyrate aminotransferase: puuE (ECO26_1869); 4-aminobutyrate aminotransferase / (S)-3-amino-2-methylpropionate transaminase / 5-aminovalerate transaminase: gabT (ECO26_3731).
* Acetyl-CoA => Malonyl-CoA. ATP + Acetyl-CoA + HCO3- <=> ADP + Orthophosphate + Malonyl-CoA (R00742, EC 6.4.1.2). Catalysed by acetyl-CoA carboxylase, biotin carboxylase subunit: accC (ECO26_4354); acetyl-CoA carboxylase carboxyl transferase subunit alpha: accA (ECO26_0187); acetyl-CoA carboxylase carboxyl transferase subunit beta: accD (ECO26_3304); acetyl-CoA carboxylase biotin carboxyl carrier protein: accB (ECO26_4353).
* (S)-Methylmalonyl-CoA => Propanoyl-CoA. (S)-Methylmalonyl-CoA <=> Propanoyl-CoA + CO2 (R00923, EC 4.1.1.-). Catalysed by methylmalonyl-CoA decarboxylase: scpB (ECO26_4006).
* Succinate <=> Succinyl-CoA. ATP + Succinate + CoA <=> ADP + Orthophosphate + Succinyl-CoA (R00405, EC 6.2.1.5). Catalysed by succinyl-CoA synthetase alpha subunit: sucD (ECO26_0789); succinyl-CoA synthetase beta subunit: sucC (ECO26_0788).
* Glycerone phosphate => Methylglyoxal. Glycerone phosphate <=> Methylglyoxal + Orthophosphate (R01016, EC 4.2.3.3). Catalysed by methylglyoxal synthase: mgsA (ECO26_1090).
* Methylglyoxal => Hydroxyacetone. Methylglyoxal + NADPH + H+ <=> Hydroxyacetone + NADP+ (R02528, EC 1.1.1.-). Catalysed by NADP-dependent alcohol dehydrogenase: yqhD (ECO26_4116).
* Hydroxyacetone => Propane-1,2-diol. Propane-1,2-diol + NAD+ <=> Hydroxyacetone + NADH + H+ (R10717, EC 1.1.1.6). Catalysed by glycerol dehydrogenase: gldA (ECO26_5062).
* Propane-1,2-diol <=> (S)-Lactaldehyde. Propane-1,2-diol + NAD+ <=> (S)-Lactaldehyde + NADH + H+ (R02257, EC 1.1.1.77). Catalysed by lactaldehyde reductase: fucO (ECO26_3869).
* (S)-Lactaldehyde <=> Methylglyoxal. (S)-Lactaldehyde + NAD+ <=> Methylglyoxal + NADH + H+ (R10715, EC 1.1.1.6). Catalysed by glycerol dehydrogenase: gldA.

Modules complete in this genome
* Methylcitrate cycle (M00982)
